Amino sugar and nucleotide sugar metabolism in Lacticaseibacillus rhamnosus
Subsystem of Lactobacillus rhamnosus strain Lrh12 (Tjmoutinho/Lactobacillus), a genome-scale metabolic model of Lacticaseibacillus rhamnosus. It holds 15 reactions and 18 genes.
The model file names no subsystems; reactions are grouped by the subsystem or pathway that their identifiers have in BiGG, VMH, KEGG or MetaCyc, so a group may be only a fragment of its pathway.

reaction | equation | compartment | EC | gene rule | PMID
ATP:L-arabinose 1-phosphotransferase | ATP + L-Arabinose <-> ADP + H+ + beta-L-Arabinose 1-phosphate | cytosol | 2.7.1.46 | 47715_._169_._peg_._2585 | -
CDP-3,6-dideoxy-D-glucose 2-epimerase | CDPparatose <-> CDPtyvelose | cytosol | 5.1.3.10 | 47715_._169_._peg_._1925 | -
N-Acetyl-D-glucosamine 1-phosphate 1,6-phosphomutase | N-Acetyl-D-glucosamine 6-phosphate <-> N-Acetyl-D-glucosamine1-phosphate | cytosol | 5.4.2.3 | 47715_._169_._peg_._2002 or 47715_._169_._peg_._2970 or 47715_._169_._peg_._347 | -
UTP:N-acetyl-alpha-D-glucosamine-1-phosphate uridylyltransferase | UTP + N-Acetyl-D-glucosamine1-phosphate <-> PPi + UDP-N-acetylglucosamine | cytosol | 2.7.7.23 | (47715_._169_._peg_._443 and 47715_._169_._peg_._443) or 47715_._169_._peg_._368 | -
UDP-N-acetyl-D-glucosamine 2-epimerase | H2O + UDP-N-acetylglucosamine -> UDP + N-Acetyl-D-mannosamine | cytosol | 3.2.1.183, 5.1.3.14 | 47715_._169_._peg_._1925 | -
UDP-N-acetyl-D-glucosamine 4-epimerase | UDP-N-acetylglucosamine <-> UDP-N-acetyl-D-galactosamine | cytosol | 5.1.3.2, 5.1.3.7 | 47715_._169_._peg_._1920 or 47715_._169_._peg_._2881 | -
UDP-N-acetyl-D-glucosamine 2-epimerase | UDP-N-acetylglucosamine <-> UDP-N-acetyl-D-mannosamine | cytosol | 5.1.3.14 | 47715_._169_._peg_._1925 | -
Phosphoenolpyruvate:UDP-N-acetyl-D-glucosamine 1-carboxyvinyl-transferase | UDP-N-acetylglucosamine + Phosphoenolpyruvate <-> Phosphate + UDP-N-acetylglucosamine enolpyruvate | cytosol | 2.5.1.7 | 47715_._169_._peg_._2758 | -
UDP-N-acetylmuramate:NADP+ oxidoreductase | NADP + UDP-MurNAc <-> NADPH + H+ + UDP-N-acetylglucosamine enolpyruvate | cytosol | 1.1.1.158, 1.3.1.98 | 47715_._169_._peg_._860 | -
N-Acetyl-D-glucosamine-6-phosphate amidohydrolase | H2O + N-Acetyl-D-glucosamine 6-phosphate <-> Acetate + D-Glucosamine phosphate | cytosol | 3.5.1.25 | 47715_._169_._peg_._1332 or 47715_._169_._peg_._1689 | -
D-glucosamine-6-phosphate aminohydrolase (ketol isomerizing) | H2O + D-Glucosamine phosphate -> NH3 + D-fructose-6-phosphate | cytosol | 3.5.99.6 | 47715_._169_._peg_._153 | -
D-Glucosamine 1-phosphate 1,6-phosphomutase | D-Glucosamine1-phosphate <-> D-Glucosamine phosphate | cytosol | 5.4.2.10 | 47715_._169_._peg_._1983 or 47715_._169_._peg_._853 | -
UDP-glucose 4,6-hydro-lyase (UDP-4-dehydro-6-deoxy-D-glucose-forming) | UDP-glucose <-> H2O + UDP-4-oxo-6-deoxy-D-glucose | cytosol | 4.2.1.76 | 47715_._169_._peg_._120 | -
Acetyl-CoA:D-glucosamine-1-phosphate N-acetyltransferase | Acetyl-CoA + D-Glucosamine1-phosphate -> CoA + H+ + N-Acetyl-D-glucosamine1-phosphate | cytosol | 2.3.1.157 | 47715_._169_._peg_._443 and 47715_._169_._peg_._443 | -
ATP:D-galacturonate 1-phosphotransferase | ATP + D-Galacturonate <-> ADP + H+ + D-Galacturonate 1-phosphate | cytosol | 2.7.1.44 | 47715_._169_._peg_._2185 | -

Genes: 47715_._169_._peg_._2585, 47715_._169_._peg_._1925, 47715_._169_._peg_._1920, 47715_._169_._peg_._2881, 47715_._169_._peg_._2002, 47715_._169_._peg_._2970, 47715_._169_._peg_._347, 47715_._169_._peg_._1332, 47715_._169_._peg_._1689, 47715_._169_._peg_._153, 47715_._169_._peg_._120, 47715_._169_._peg_._860, 47715_._169_._peg_._2758, 47715_._169_._peg_._443, 47715_._169_._peg_._2185, 47715_._169_._peg_._1983, 47715_._169_._peg_._853, 47715_._169_._peg_._368